Lactobacillus parabuchneri strain FAM23282 (Tjmoutinho/Lactobacillus): Terpenoid backbone biosynthesis
Organism: Lentilactobacillus parabuchneri
10 reactions and 9 genes.
The model file names no subsystems; reactions are grouped by the subsystem or pathway that their identifiers have in BiGG, VMH, KEGG or MetaCyc, so a group may be only a fragment of its pathway.

reaction | equation | compartment | EC | gene rule | PMID
ATP:4-(Cytidine 5'-diphospho)-2-C-methyl-D-erythritol 2-phosphotransferase | ATP + 4--cytidine5-diphospho-2-C-methyl-D-erythritol <=> ADP + H+ + 2-phospho-4--cytidine5-diphospho-2-C-methyl-D-erythritol | cytosol | 2.7.1.148 | 152331_._25_._peg_._1643 | -
ATP:(R)-mevalonate 5-phosphotransferase | ATP + Mevalonic acid <=> ADP + H+ + 5-phosphomevalonate | cytosol | 2.7.1.36 | 152331_._25_._peg_._2097 or 152331_._25_._peg_._928 | -
ATP:(R)-5-phosphomevalonate phosphotransferase | ATP + H+ + 5-phosphomevalonate <=> ADP + 5-diphosphomevalonate | cytosol | 2.7.4.2 | 152331_._25_._peg_._2099 | -
ATP:(R)-5-diphosphomevalonate carboxy-lyase (adding ATP; isopentenyl-diphosphate-forming) | ATP + 5-diphosphomevalonate => ADP + Phosphate + CO2 + Isopentenyldiphosphate | cytosol | 4.1.1.33 | 152331_._25_._peg_._2098 | -
Isopentenyl-diphosphate delta3-delta2-isomerase | Isopentenyldiphosphate <=> DMAPP | cytosol | 5.3.3.2 | 152331_._25_._peg_._2100 | -
Dimethylallyl-diphosphate:isopentenyl-diphosphate | Isopentenyldiphosphate + DMAPP => PPi + H+ + Geranyldiphosphate | cytosol | 2.5.1.1 | 152331_._25_._peg_._2021 | -
Geranyl-diphosphate:isopentenyl-diphosphate geranyltrans-transferase | Isopentenyldiphosphate + Geranyldiphosphate => PPi + H+ + Farnesyldiphosphate | cytosol | 2.5.1.10 | 152331_._25_._peg_._2021 or 152331_._25_._peg_._2021 | -
Undecaprenyl diphosphate synthase | 8 Isopentenyldiphosphate + Farnesyldiphosphate <=> 8 PPi + 8 H+ + Bactoprenyl diphosphate | cytosol | 2.5.1.31 | 152331_._25_._peg_._2192 | -
(2E,6E)-farnesyl-diphosphate:isopentenyl-diphosphate farnesyltranstransferase (adding 3 isopentenyl units) | 3 Isopentenyldiphosphate + Farnesyldiphosphate => 3 PPi + 3 H+ + all-trans-Hexaprenyl diphosphate | cytosol | 2.5.1.83 | - | -
(R)-Mevalonate:NAD+ oxidoreductase (CoA-acetylating) | 2 NAD + CoA + Mevalonic acid <=> 2 NADH + 2 H+ + HMG-CoA | cytosol | 1.1.1.88 | 152331_._25_._peg_._1634 | -